Inositol phosphate metabolism in Listeria monocytogenes EGD
Subsystem of Listeria monocytogenes EGD-e (ModelSEED/ProjectNotebooks), a genome-scale metabolic model of Listeria monocytogenes EGD. It holds 4 reactions and 3 genes.
The model file names no subsystems; reactions are grouped by the subsystem or pathway that their identifiers have in BiGG, VMH, KEGG or MetaCyc, so a group may be only a fragment of its pathway.

reaction | equation | compartment | EC | gene rule | PMID
rxn12147 | DKDI + H2O → 5-Deoxy glucuronic acid + H+ | cytosol | 3.7.1.-, 3.7.1.22 | peg_2885 | -
rxn12146 | 5-Deoxy glucuronic acid ⇌ DKH | cytosol | 5.3.1.- | peg_381 | -
myo-Inositol 1-phosphate phosphahydrolase | Inositol 1-phosphate + H2O → L-Inositol + H+ + Phosphate | cytosol | 3.1.3.25 | peg_1058 | -
myo-Inositol 4-phosphate phosphahydrolase | Inositol 4-phosphate + H2O → L-Inositol + H+ + Phosphate | cytosol | 3.1.3.25 | peg_1058 | -